AGORA 1.03 Coprococcus catus GD/7: Ubiquinone and other terpenoid-quinone biosynthesis
Organism: Coprococcus catus GD/7
14 reactions and 1 gene.

- chorismate → 4-hydroxybenzoate + pyruvate in the cytosol. Chorismate pyruvate lyase (EC 4.1.3.40), encoded by unknown gene.
- 4-hydroxybenzoate + all-trans-Octaprenyl diphosphate → 3-Octaprenyl-4-hydroxybenzoate + Diphosphate in the cytosol. Hydroxybenzoate octaprenyltransferase (EC 2.5.1.39), encoded by unknown gene.
- 3-Octaprenyl-4-hydroxybenzoate + H+ → 2-Octaprenylphenol + CO2 in the cytosol. Octaprenyl-hydroxybenzoate decarboxylase (EC 4.1.1.98), encoded by unknown gene.
- 2-Octaprenylphenol + 2 ATP + 3 H2O + NAD+ → 2-Octaprenyl-6-hydroxyphenol + 2 ADP + 3 H+ + NADH + 2 phosphate in the cytosol. 2-Octaprenylphenol hydroxylase (anaerobic), no gene assigned.
- 2-Octaprenyl-6-hydroxyphenol + S-Adenosyl-L-methionine → 2-Octaprenyl-6-methoxyphenol + S-Adenosyl-L-homocysteine + H+ in the cytosol. 2-octaprenyl-6-hydroxyphenol methylase (EC 2.1.1.222), encoded by unknown gene.
- 2-Octaprenyl-6-methoxyphenol + 2 ATP + 3 H2O + NAD+ → 2-Octaprenyl-6-methoxy-1,4-benzoquinol + 2 ADP + 3 H+ + NADH + 2 phosphate in the cytosol. 2-octaprenyl-6-methoxyphenol hydroxylase (anaerobic), no gene assigned.
- 2-Octaprenyl-6-methoxy-1,4-benzoquinol + S-Adenosyl-L-methionine → 2-Octaprenyl-3-methyl-6-methoxy- 1,4-benzoquinol + S-Adenosyl-L-homocysteine + H+ in the cytosol. 2-Octaprenyl-6-methoxy-benzoquinol methylase (EC 2.1.1.201), no gene assigned.
- 2-Octaprenyl-3-methyl-6-methoxy- 1,4-benzoquinol + 2 ATP + 3 H2O + NAD+ → 2-Octaprenyl-3-methyl-5-hydroxy-6-methoxy-1,4-benzoquinol + 2 ADP + 3 H+ + NADH + 2 phosphate in the cytosol. 2-Octaprenyl-3-methyl-6-methoxy-1,4-benzoquinol hydroxylase (anaerobic), no gene assigned.
- 2-Octaprenyl-3-methyl-5-hydroxy-6-methoxy-1,4-benzoquinol + S-Adenosyl-L-methionine → S-Adenosyl-L-homocysteine + H+ + Ubiquinol-8 in the cytosol. 3-Dimethylubiquinonol 3-methyltransferase (EC 2.1.1.64), no gene assigned.
- S-Adenosyl-L-homocysteine + H+ + Menaquinone 7 → 2-Demethylmenaquinone 7 + S-Adenosyl-L-methionine in the cytosol. S-adenosylmethione:2-demthylmenaquinone methyltransferase (menaquinone 7), reversed, encoded by unknown gene.
- 2-Demethylmenaquinone 7 + CO2 + NADH + Diphosphate → 1,4-Dihydroxy-2-naphthoate + all-trans-Heptaprenyl diphosphate + NAD+ in the cytosol. 1,4-dihydroxy-2-naphthoate polyprenyltransferase, encoded by unknown gene.
- 1,4-Dihydroxy-2-naphthoate + H+ + all-trans-Octaprenyl diphosphate → 2-Demethylmenaquinol 8 + CO2 + Diphosphate in the cytosol. 1,4-dihydroxy-2-naphthoate octaprenyltransferase (EC 2.5.1.74), encoded by unknown gene.
- 2-Demethylmenaquinone 8 + S-Adenosyl-L-methionine ⇌ S-Adenosyl-L-homocysteine + H+ + Menaquinone 8 in the cytosol. S-adenosylmethione:2-demthylmenaquinone methyltransferase (menaquinone 8), encoded by g.3102.peg.3058.
- S-Adenosyl-L-methionine + Demethylphylloquinone ⇌ S-Adenosyl-L-homocysteine + H+ + phylloquinone in the cytosol. 2-heptaprenyl-1,4-naphthoquinone methyltransferase (EC 2.1.1.163), encoded by g.3102.peg.3058.